One subsystem of Lactobacillus crispatus strain UMNLC23 (Tjmoutinho/Lactobacillus), a genome-scale metabolic model of Lactobacillus crispatus: 4 reactions and 4 genes.
The model file names no subsystems; reactions are grouped by the subsystem or pathway that their identifiers have in BiGG, VMH, KEGG or MetaCyc, so a group may be only a fragment of its pathway.

1. beta-D-Galactosyl-1,4-beta-D-glucosylceramide galactohydrolase, EC 3.2.1.23
   H2O + LacCer <-> Galactose + Glucocerebroside  (cytosol)
   Genes: 47770__SBML_DOTYSBML_DOT__peg_._1500

2. beta-D-Galactosyl-1,4-beta-D-glucosylceramide galactohydrolase, EC 3.2.1.23
   H2O + LacCer <-> beta D-Galactose + Glucocerebroside  (cytosol)
   Genes: 47770__SBML_DOTYSBML_DOT__peg_._1500

3. Sphingomyelin cholinephosphohydrolase, EC 3.1.4.12
   H2O + Sphingomyelin <-> H+ + Ceramide + Phosphocholine  (cytosol)
   Genes: 47770__SBML_DOTYSBML_DOT__peg_._1855

4. Acylneuraminyl hydrolase, EC 3.2.1.18
   Neu5Ac + Cerebroside <-> H2O + GM4  (cytosol)
   Genes: 47770__SBML_DOTYSBML_DOT__peg_._2087 or 47770__SBML_DOTYSBML_DOT__peg_._391

Genes: 47770__SBML_DOTYSBML_DOT__peg_._1500, 47770__SBML_DOTYSBML_DOT__peg_._1855, 47770__SBML_DOTYSBML_DOT__peg_._2087, 47770__SBML_DOTYSBML_DOT__peg_._391

Subsystem: Sphingolipid metabolism